A KEGG organism pathway
Organism: Cellulophaga baltica 18 (Prokaryotes > Bacteria > Bacteroidota > Cellulophaga) (part 1 of 2)
Genes are placed on KEGG's reference pathway by orthology. The organism may not use every step.

[Reaction sequence 1]
1. beta-D-Glucose 6-phosphate <=> D-Glucono-1,5-lactone 6-phosphate. beta-D-Glucose 6-phosphate + NADP+ <=> D-Glucono-1,5-lactone 6-phosphate + NADPH + H+ (R02736, EC 1.1.1.363, 1.1.1.49). Catalysed by glucose-6-phosphate 1-dehydrogenase: M666_18125. Alternatively: beta-D-Glucose 6-phosphate + NAD+ <=> D-Glucono-1,5-lactone 6-phosphate + NADH + H+ (R10907, EC 1.1.1.363). Catalysed by glucose-6-phosphate 1-dehydrogenase: M666_18125.
2. D-Glucono-1,5-lactone 6-phosphate <=> 6-Phospho-D-gluconate. D-Glucono-1,5-lactone 6-phosphate + H2O <=> 6-Phospho-D-gluconate (R02035, EC 3.1.1.31). Catalysed by 6-phosphogluconolactonase: M666_18120; 6-phosphogluconolactonase: M666_18875.
3. 6-Phospho-D-gluconate <=> D-Ribulose 5-phosphate. 6-Phospho-D-gluconate + NADP+ <=> D-Ribulose 5-phosphate + CO2 + NADPH + H+ (R01528, EC 1.1.1.44). Catalysed by 6-phosphogluconate dehydrogenase: M666_18130. Alternatively: 6-Phospho-D-gluconate + NAD+ <=> D-Ribulose 5-phosphate + CO2 + NADH + H+ (R10221, EC 1.1.1.343). Catalysed by 6-phosphogluconate dehydrogenase: M666_18130.
4. D-Ribulose 5-phosphate <=> D-Xylulose 5-phosphate (R01529, EC 5.1.3.1). Catalysed by ribulose-phosphate 3-epimerase: M666_08505.
5. From the product of step 3: D-Ribulose 5-phosphate <=> D-Ribose 5-phosphate. D-Ribose 5-phosphate <=> D-Ribulose 5-phosphate (R01056, EC 5.3.1.6). Catalysed by ribose 5-phosphate isomerase A: M666_14190; ribose 5-phosphate isomerase B: M666_05080.
6. D-Ribose 5-phosphate + D-Xylulose 5-phosphate <=> Sedoheptulose 7-phosphate + D-Glyceraldehyde 3-phosphate. Sedoheptulose 7-phosphate + D-Glyceraldehyde 3-phosphate <=> D-Ribose 5-phosphate + D-Xylulose 5-phosphate (R01641, EC 2.2.1.1). Catalysed by transketolase: M666_02125, M666_02130, M666_17560.
7. Sedoheptulose 7-phosphate + D-Glyceraldehyde 3-phosphate <=> D-Erythrose 4-phosphate + D-Fructose 6-phosphate (R08575, EC 2.2.1.2). Catalysed by transaldolase: M666_02135, M666_15030.
8. D-Erythrose 4-phosphate + D-Xylulose 5-phosphate <=> D-Fructose 6-phosphate + D-Glyceraldehyde 3-phosphate. D-Fructose 6-phosphate + D-Glyceraldehyde 3-phosphate <=> D-Erythrose 4-phosphate + D-Xylulose 5-phosphate (R01067, EC 2.2.1.1). Catalysed by transketolase: M666_02125, M666_02130, M666_17560.
9. D-Fructose 6-phosphate <=> alpha-D-Glucose 6-phosphate. alpha-D-Glucose 6-phosphate <=> D-Fructose 6-phosphate (R13199, EC 5.3.1.9). Catalysed by glucose-6-phosphate isomerase: pgi (M666_03705).
10. alpha-D-Glucose 6-phosphate <=> beta-D-Glucose 6-phosphate (R02739, EC 5.3.1.9). Catalysed by glucose-6-phosphate isomerase: pgi.

[Reaction sequence 2]
1. D-Galacturonate <=> D-Tagaturonate (R01983, EC 5.3.1.12). Catalysed by glucuronate isomerase: M666_19715.
2. D-Tagaturonate <=> D-Altronate. D-Altronate + NAD+ <=> D-Tagaturonate + NADH + H+ (R02555, EC 1.1.1.58). Catalysed by tagaturonate reductase: M666_09825.
3. D-Altronate <=> 2-Dehydro-3-deoxy-D-gluconate. D-Altronate <=> 2-Dehydro-3-deoxy-D-gluconate + H2O (R01540, EC 4.2.1.7). Catalysed by altronate hydrolase: M666_09820.
4. 2-Dehydro-3-deoxy-D-gluconate <=> 2-Dehydro-3-deoxy-6-phospho-D-gluconate. ATP + 2-Dehydro-3-deoxy-D-gluconate <=> ADP + 2-Dehydro-3-deoxy-6-phospho-D-gluconate (R01541, EC 2.7.1.45). Catalysed by 2-dehydro-3-deoxygluconokinase: M666_17405, M666_17725.
5. 2-Dehydro-3-deoxy-6-phospho-D-gluconate <=> Pyruvate + D-Glyceraldehyde 3-phosphate. 2-Dehydro-3-deoxy-6-phospho-D-gluconate <=> D-Glyceraldehyde 3-phosphate + Pyruvate (R05605, EC 4.1.2.14). Catalysed by 2-dehydro-3-deoxyphosphogluconate aldolase / (4S)-4-hydroxy-2-oxoglutarate aldolase: M666_12065, M666_19490.

[Reaction sequence 3]
1. D-Ribulose 5-phosphate + Formaldehyde <=> D-arabino-Hex-3-ulose 6-phosphate (R05338, EC 4.1.2.43). Catalysed by 3-hexulose-6-phosphate synthase: M666_16170.
2. D-arabino-Hex-3-ulose 6-phosphate <=> D-Fructose 6-phosphate (R05339, EC 5.3.1.27). Catalysed by 6-phospho-3-hexuloisomerase: M666_16175.
3. D-Fructose 6-phosphate <=> D-Fructose 1,6-bisphosphate. ATP + D-Fructose 6-phosphate <=> ADP + D-Fructose 1,6-bisphosphate (R00756, EC 2.7.1.11). Catalysed by 6-phosphofructokinase 1: M666_12135; 6-phosphofructokinase 2: M666_11830; ATP-dependent phosphofructokinase / diphosphate-dependent phosphofructokinase: M666_17400.
4. D-Fructose 1,6-bisphosphate <=> D-Glyceraldehyde 3-phosphate. D-Fructose 1,6-bisphosphate <=> Glycerone phosphate + D-Glyceraldehyde 3-phosphate (R01068, EC 4.1.2.13). Catalysed by fructose-bisphosphate aldolase, class II: M666_08565.

[Reaction sequence 4]
1. Nitrate => Nitrite. Nitrite + Acceptor + H2O <=> Nitrate + Reduced acceptor (R00798, EC 1.7.99.-). Catalysed by nitrate reductase (cytochrome): M666_14280; nitrate reductase (cytochrome), electron transfer subunit: M666_14275. Alternatively: 2 Ferrocytochrome + Nitrate <=> 2 Ferricytochrome + Nitrite + H2O (R03071, EC 1.9.6.1). Catalysed by nitrate reductase (cytochrome): M666_14280.
2. Nitrite <=> Ammonia. Ammonia + 3 NAD+ + 2 H2O <=> Nitrite + 3 NADH + 3 H+ (R00787, EC 1.7.1.15). Catalysed by nitrite reductase (NADH) large subunit: M666_04605; nitrite reductase (NADH) small subunit: M666_04610.

[Reaction sequence 5]
1. Acetyl-CoA <=> Acetyl phosphate. Acetyl-CoA + Orthophosphate <=> CoA + Acetyl phosphate (R00230, EC 2.3.1.8). Catalysed by phosphate acetyltransferase: M666_11875.
2. Acetyl phosphate <=> Acetate. ATP + Acetate <=> ADP + Acetyl phosphate (R00315, EC 2.7.2.1). Catalysed by acetate kinase: M666_11870.

[Reaction sequence 6]
1. Phosphoenolpyruvate + CO2 <=> Oxaloacetate. Orthophosphate + Oxaloacetate <=> H2O + Phosphoenolpyruvate + CO2 (R00345, EC 4.1.1.31). Catalysed by phosphoenolpyruvate carboxylase: M666_09030.
2. Oxaloacetate <=> (S)-Malate. (S)-Malate + NAD+ <=> Oxaloacetate + NADH + H+ (R00342, EC 1.1.1.37). Catalysed by malate dehydrogenase: M666_00410.

[Reaction sequence 7 (genes listed for only part of it)]
1. CO2 + D-Ribulose 1,5-bisphosphate <=> 3-Phospho-D-glycerate. Reaction R00024. No gene is listed for this step.
2. 3-Phospho-D-glycerate <=> 3-Phospho-D-glyceroyl phosphate. ATP + 3-Phospho-D-glycerate <=> ADP + 3-Phospho-D-glyceroyl phosphate (R01512, EC 2.7.2.3). Catalysed by phosphoglycerate kinase: pgk (M666_05215).
3. 3-Phospho-D-glyceroyl phosphate <=> D-Glyceraldehyde 3-phosphate. D-Glyceraldehyde 3-phosphate + Orthophosphate + NAD+ <=> 3-Phospho-D-glyceroyl phosphate + NADH + H+ (R01061, EC 1.2.1.12). Catalysed by glyceraldehyde 3-phosphate dehydrogenase (phosphorylating): M666_08845, M666_12140, M666_17815.
4. D-Glyceraldehyde 3-phosphate <=> Glycerone phosphate (R01015, EC 5.3.1.1). Catalysed by triosephosphate isomerase (TIM): M666_00265.
5. D-Glyceraldehyde 3-phosphate + Glycerone phosphate <=> D-Fructose 1,6-bisphosphate. Reaction R01068 (M666_08565), as in step 4 of reaction sequence 3.
6. D-Fructose 1,6-bisphosphate <=> D-Fructose 6-phosphate. D-Fructose 1,6-bisphosphate + H2O <=> D-Fructose 6-phosphate + Orthophosphate (R00762, EC 3.1.3.11). Catalysed by fructose-1,6-bisphosphatase I: M666_06780.
7. D-Fructose 6-phosphate + D-Glyceraldehyde 3-phosphate <=> D-Erythrose 4-phosphate + D-Xylulose 5-phosphate. Reaction R01067 (M666_02125, M666_02130, M666_17560), as in step 8 of reaction sequence 1.
8. D-Erythrose 4-phosphate + Glycerone phosphate <=> Sedoheptulose 1,7-bisphosphate. Sedoheptulose 1,7-bisphosphate <=> Glycerone phosphate + D-Erythrose 4-phosphate (R01829, EC 4.1.2.13). Catalysed by fructose-bisphosphate aldolase, class II: M666_08565.
9. From the product of step 7: D-Erythrose 4-phosphate + D-Fructose 6-phosphate <=> Sedoheptulose 7-phosphate + D-Glyceraldehyde 3-phosphate. Reaction R08575 (M666_02135, M666_15030), as in step 7 of reaction sequence 1.
10. From the product of step 8: Sedoheptulose 1,7-bisphosphate <=> Sedoheptulose 7-phosphate. Reaction R01845. No gene is listed for this step.
11. Sedoheptulose 7-phosphate + D-Glyceraldehyde 3-phosphate <=> D-Ribose 5-phosphate + D-Xylulose 5-phosphate. Reaction R01641 (M666_02125, M666_02130, M666_17560), as in step 6 of reaction sequence 1.
12. D-Ribose 5-phosphate <=> D-Ribulose 5-phosphate. Reaction R01056 (M666_14190, M666_05080), as in step 5 of reaction sequence 1.
13. From the product of step 11: D-Xylulose 5-phosphate <=> D-Ribulose 5-phosphate. Reaction R01529 (M666_08505), as in step 4 of reaction sequence 1.
14. D-Ribulose 5-phosphate <=> D-Ribulose 1,5-bisphosphate. Reaction R01523. No gene is listed for this step.

[Reaction sequence 8 (genes listed for only part of it)]
1. Acetyl-CoA <=> Pyruvate. Reaction R01196 or R10866. No gene is listed for this step.
2. Pyruvate <=> Phosphoenolpyruvate. Reaction R00199 or R00206. No gene is listed for this step.
3. Phosphoenolpyruvate <=> Oxaloacetate. Reaction R00345 (M666_09030), as in step 1 of reaction sequence 6.
  Alternative to steps 2-3: Pyruvate <=> Oxaloacetate. ATP + Pyruvate + HCO3- <=> ADP + Orthophosphate + Oxaloacetate (R00344, EC 6.4.1.1). Catalysed by pyruvate carboxylase: M666_09025.
4. Oxaloacetate <=> (S)-Malate. Reaction R00342 (M666_00410), as in step 2 of reaction sequence 6.
5. (S)-Malate <=> Fumarate. (S)-Malate <=> Fumarate + H2O (R01082, EC 4.2.1.2). Catalysed by fumarate hydratase, class II: fumC (M666_13795).
6. Fumarate <=> Succinate. Quinone + Succinate <=> Hydroquinone + Fumarate (R02164, EC 1.3.5.1). Catalysed by succinate dehydrogenase flavoprotein subunit: sdhA (M666_05625); succinate dehydrogenase iron-sulfur subunit: M666_05620; succinate dehydrogenase cytochrome b subunit: M666_05630.
7. Succinate <=> Succinyl-CoA. ATP + Succinate + CoA <=> ADP + Orthophosphate + Succinyl-CoA (R00405, EC 6.2.1.5). Catalysed by succinyl-CoA synthetase alpha subunit: M666_17185; succinyl-CoA synthetase beta subunit: sucC (M666_19035).
8. Succinyl-CoA <=> 2-Oxoglutarate. Reaction R01197. No gene is listed for this step.
9. 2-Oxoglutarate <=> Isocitrate. Isocitrate + NADP+ <=> 2-Oxoglutarate + CO2 + NADPH + H+ (R00267, EC 1.1.1.42). Catalysed by isocitrate dehydrogenase: M666_17835.
10. Isocitrate <=> cis-Aconitate. Isocitrate <=> cis-Aconitate + H2O (R01900, EC 4.2.1.3). Catalysed by aconitate hydratase: M666_09490; aconitate hydratase 2 / 2-methylisocitrate dehydratase: M666_09485.
11. cis-Aconitate <=> Citrate. Citrate <=> cis-Aconitate + H2O (R01325, EC 4.2.1.3). Catalysed by aconitate hydratase: M666_09490; aconitate hydratase 2 / 2-methylisocitrate dehydratase: M666_09485.
12. Citrate <=> (3S)-Citryl-CoA. Reaction R01322. No gene is listed for this step.
13. (3S)-Citryl-CoA <=> Oxaloacetate + Acetyl-CoA. Reaction R00354. No gene is listed for this step.

[Reaction sequence 9 (genes listed for only part of it)]
1. Oxaloacetate + Propanoyl-CoA <=> 2-Methylcitrate. Reaction R00931. No gene is listed for this step.
2. 2-Methylcitrate <=> 2-Methyl-trans-aconitate. Reaction R11263. No gene is listed for this step.
3. 2-Methyl-trans-aconitate <=> (Z)-But-2-ene-1,2,3-tricarboxylate. Reaction R11264. No gene is listed for this step.
4. (Z)-But-2-ene-1,2,3-tricarboxylate <=> (2S,3R)-3-Hydroxybutane-1,2,3-tricarboxylate. (2S,3R)-3-Hydroxybutane-1,2,3-tricarboxylate <=> (Z)-But-2-ene-1,2,3-tricarboxylate + H2O (R04425, EC 4.2.1.99). Catalysed by aconitate hydratase 2 / 2-methylisocitrate dehydratase: M666_09485; aconitate hydratase A / 2-methylisocitrate dehydratase: M666_09490.
5. (2S,3R)-3-Hydroxybutane-1,2,3-tricarboxylate <=> Succinate. Reaction R00409. No gene is listed for this step.
6. Succinate <=> Fumarate. Reaction R02164 (sdhA, M666_05620, M666_05630), as in step 6 of reaction sequence 8.
7. Fumarate <=> (S)-Malate. Reaction R01082 (fumC), as in step 5 of reaction sequence 8.
8. (S)-Malate <=> Oxaloacetate. Reaction R00342 (M666_00410), as in step 2 of reaction sequence 6. Alternatively: (S)-Malate + Quinone <=> Oxaloacetate + Hydroquinone (R00361, EC 1.1.5.4). Catalysed by malate dehydrogenase (quinone): M666_00460.

[Reaction sequence 10 (genes listed for only part of it)]
1. Sulfate <=> Adenylyl sulfate. ATP + Sulfate <=> Diphosphate + Adenylyl sulfate (R00529, EC 2.7.7.4). Catalysed by sulfate adenylyltransferase subunit 1: M666_08180; sulfate adenylyltransferase subunit 2: M666_08175.
2. Adenylyl sulfate <=> 3'-Phosphoadenylyl sulfate. Reaction R00509. No gene is listed for this step.
3. 3'-Phosphoadenylyl sulfate <=> Sulfite. Thioredoxin + 3'-Phosphoadenylyl sulfate <=> Thioredoxin disulfide + Sulfite + Adenosine 3',5'-bisphosphate (R02021, EC 1.8.4.8). Catalysed by phosphoadenosine phosphosulfate reductase: M666_08170.
4. Sulfite <=> Hydrogen sulfide. Hydrogen sulfide + 3 NADP+ + 3 H2O <=> Sulfite + 3 NADPH + 3 H+ (R00858, EC 1.8.1.2). Catalysed by sulfite reductase (NADPH) flavoprotein alpha-component: M666_06995. Alternatively: Hydrogen sulfide + 6 Oxidized ferredoxin + 3 H2O <=> Sulfite + 6 Reduced ferredoxin + 6 H+ (R00859, EC 1.8.7.1). Catalysed by sulfite reductase (ferredoxin): M666_08185.

[Further reactions]
  Acetyl-CoA <=> Malonyl-CoA. ATP + Acetyl-CoA + HCO3- <=> ADP + Orthophosphate + Malonyl-CoA (R00742, EC 6.4.1.2). Catalysed by acetyl-CoA carboxylase, biotin carboxylase subunit: M666_04440; acetyl-CoA carboxylase carboxyl transferase subunit alpha: M666_10035; acetyl-CoA carboxylase carboxyl transferase subunit beta: M666_08560; acetyl-CoA carboxylase biotin carboxyl carrier protein: M666_04445.
  (S)-Methylmalonyl-CoA <=> (R)-Methylmalonyl-CoA. (R)-Methylmalonyl-CoA <=> (S)-Methylmalonyl-CoA (R02765, EC 5.1.99.1). Catalysed by methylmalonyl-CoA/ethylmalonyl-CoA epimerase: M666_04740.
  (R)-Methylmalonyl-CoA <=> Succinyl-CoA (R00833, EC 5.4.99.2). Catalysed by methylmalonyl-CoA mutase: M666_11130, M666_11135.
  (S)-3-Hydroxybutanoyl-CoA <=> Acetoacetyl-CoA. (S)-3-Hydroxybutanoyl-CoA + NAD+ <=> Acetoacetyl-CoA + NADH + H+ (R01975, EC 1.1.1.35). Catalysed by 3-hydroxyacyl-CoA dehydrogenase: M666_18275.
  Acetoacetyl-CoA <=> Acetyl-CoA. 2 Acetyl-CoA <=> CoA + Acetoacetyl-CoA (R00238, EC 2.3.1.16, 2.3.1.9). Catalysed by acetyl-CoA C-acetyltransferase: M666_11665; acetyl-CoA acyltransferase: M666_18280.
  (2S)-Ethylmalonyl-CoA <=> (2R)-Ethylmalonyl-CoA (R09979, EC 5.1.99.1). Catalysed by methylmalonyl-CoA/ethylmalonyl-CoA epimerase: M666_04740.
  Oxaloacetate + Acetyl-CoA <=> Citrate. Citrate + CoA <=> Acetyl-CoA + H2O + Oxaloacetate (R00351, EC 2.3.3.1). Catalysed by citrate synthase: gltA (M666_00865).
  Isocitrate <=> Oxalosuccinate. Isocitrate + NADP+ <=> Oxalosuccinate + NADPH + H+ (R01899, EC 1.1.1.42). Catalysed by isocitrate dehydrogenase: M666_17835.
  Oxalosuccinate <=> 2-Oxoglutarate. Oxalosuccinate <=> 2-Oxoglutarate + CO2 (R00268, EC 1.1.1.42). Catalysed by isocitrate dehydrogenase: M666_17835.
  2-Oxoglutarate <=> L-Glutamate. L-Glutamate + NADP+ + H2O <=> 2-Oxoglutarate + Ammonia + NADPH + H+ (R00248, EC 1.4.1.13, 1.4.1.3, 1.4.1.4). Catalysed by glutamate dehydrogenase (NAD(P)+): M666_02830; glutamate dehydrogenase (NADP+): M666_03780; glutamate synthase (NADPH) large chain: M666_01740; glutamate synthase (NADPH) small chain: gltD (M666_01745).
  5-Oxopentanoate <=> Glutarate. 5-Oxopentanoate + NAD+ + H2O <=> Glutarate + NADH + H+ (R02401, EC 1.2.1.20). Catalysed by succinate-semialdehyde dehydrogenase / glutarate-semialdehyde dehydrogenase: M666_16360, M666_16375, M666_19480.
  Glutaryl-CoA <=> Crotonoyl-CoA. Glutaryl-CoA + Electron-transferring flavoprotein <=> Crotonoyl-CoA + Reduced electron-transferring flavoprotein + CO2 (R02488, EC 1.3.8.6). Catalysed by glutaryl-CoA dehydrogenase: M666_06960.
  L-2-Aminoadipate 6-semialdehyde <=> L-2-Aminoadipate (R13037). Catalysed by L-aminoadipate-semialdehyde dehydrogenase: M666_03895.
  Glycine <=> L-Serine. 5,10-Methylenetetrahydrofolate + Glycine + H2O <=> Tetrahydrofolate + L-Serine (R00945, EC 2.1.2.1). Catalysed by glycine hydroxymethyltransferase: glyA (M666_14985).
  D-Glycerate <=> 2-Phospho-D-glycerate. D-Glycerate + ATP <=> 2-Phospho-D-glycerate + ADP (R08572, EC 2.7.1.165). Catalysed by glycerate 2-kinase: M666_15730.
  2-Phospho-D-glycerate <=> Phosphoenolpyruvate. 2-Phospho-D-glycerate <=> Phosphoenolpyruvate + H2O (R00658, EC 4.2.1.11). Catalysed by enolase 1/2/3: eno (M666_00875).
  trans-Cinnamate <=> cis-3-(3-Carboxyethenyl)-3,5-cyclohexadiene-1,2-diol. trans-Cinnamate + Oxygen + NADH + H+ <=> cis-3-(3-Carboxyethenyl)-3,5-cyclohexadiene-1,2-diol + NAD+ (R06783, EC 1.14.12.19). Catalysed by 3-phenylpropionate/trans-cinnamate dioxygenase ferredoxin reductase component: M666_11740.
  2-Hydroxy-6-ketononatrienedioate <=> 2-Hydroxy-2,4-pentadienoate. 2-Hydroxy-6-ketononatrienedioate + H2O <=> 2-Hydroxy-2,4-pentadienoate + Fumarate (R06789, EC 3.7.1.14). Catalysed by 2-hydroxy-6-oxonona-2,4-dienedioate hydrolase: M666_08370.
  Phenylacetyl-CoA <=> 2-(1,2-Epoxy-1,2-dihydrophenyl)acetyl-CoA. Phenylacetyl-CoA + Oxygen + NADPH + H+ <=> 2-(1,2-Epoxy-1,2-dihydrophenyl)acetyl-CoA + H2O + NADP+ (R09838, EC 1.14.13.149). Catalysed by ring-1,2-phenylacetyl-CoA epoxidase subunit PaaE: M666_05455.
  (3S)-3-Hydroxyadipyl-CoA <=> 3-Oxoadipyl-CoA. (3S)-3-Hydroxyadipyl-CoA + NAD+ <=> 3-Oxoadipyl-CoA + NADH + H+ (R06941, EC 1.1.1.157). Catalysed by 3-hydroxybutyryl-CoA dehydrogenase: M666_17590.
  3-Oxoadipyl-CoA <=> Succinyl-CoA. Succinyl-CoA + Acetyl-CoA <=> CoA + 3-Oxoadipyl-CoA (R00829, EC 2.3.1.16). Catalysed by acetyl-CoA acyltransferase: M666_18280.
  Coenzyme M 7-mercaptoheptanoylthreonine-phosphate heterodisulfide <=> Coenzyme B + Coenzyme M. Coenzyme M 7-mercaptoheptanoylthreonine-phosphate heterodisulfide + Dihydromethanophenazine <=> Coenzyme B + Coenzyme M + Methanophenazine (R04540, EC 1.8.98.1). Catalysed by heterodisulfide reductase subunit D: M666_12175.
  Acetate <=> Acetyl-CoA. ATP + Acetate + CoA <=> AMP + Diphosphate + Acetyl-CoA (R00235, EC 6.2.1.1). Catalysed by acetyl-CoA synthetase: M666_00590, M666_12955.
  10-Formyltetrahydrofolate <=> 5,10-Methenyltetrahydrofolate. 5,10-Methenyltetrahydrofolate + H2O <=> 10-Formyltetrahydrofolate + H+ (R01655, EC 3.5.4.9). Catalysed by methylenetetrahydrofolate dehydrogenase (NADP+) / methenyltetrahydrofolate cyclohydrolase: M666_00795.
  5,10-Methenyltetrahydrofolate <=> 5,10-Methylenetetrahydrofolate. 5,10-Methylenetetrahydrofolate + NADP+ <=> 5,10-Methenyltetrahydrofolate + NADPH (R01220, EC 1.5.1.5). Catalysed by methylenetetrahydrofolate dehydrogenase (NADP+) / methenyltetrahydrofolate cyclohydrolase: M666_00795.
  5,10-Methylenetetrahydrofolate <=> 5-Methyltetrahydrofolate. 5-Methyltetrahydrofolate + NAD+ <=> 5,10-Methylenetetrahydrofolate + NADH + H+ (R07168, EC 1.5.1.54). Catalysed by methylenetetrahydrofolate reductase (NADH): M666_08215.
  (2R)-3-Sulfolactate <=> 3-Sulfopyruvate. (2R)-3-Sulfolactate + NAD+ <=> 3-Sulfopyruvate + NADH + H+ (R07136, EC 1.1.1.37). Catalysed by malate dehydrogenase: M666_00410.
  D-Galactonate <=> 2-Dehydro-3-deoxy-D-galactonate. D-Galactonate <=> 2-Dehydro-3-deoxy-D-galactonate + H2O (R03033, EC 4.2.1.6). Catalysed by galactonate dehydratase: M666_09805.
  L-Aspartate <=> 4-Phospho-L-aspartate. ATP + L-Aspartate <=> ADP + 4-Phospho-L-aspartate (R00480, EC 2.7.2.4). Catalysed by aspartate kinase: M666_06790; bifunctional aspartokinase / homoserine dehydrogenase 1: M666_08140, M666_11625.
  4-Phospho-L-aspartate <=> L-Aspartate 4-semialdehyde. L-Aspartate 4-semialdehyde + Orthophosphate + NADP+ <=> 4-Phospho-L-aspartate + NADPH + H+ (R02291, EC 1.2.1.11). Catalysed by aspartate-semialdehyde dehydrogenase: M666_04365.
  Oxaloacetate <=> Phosphoenolpyruvate. ATP + Oxaloacetate <=> ADP + Phosphoenolpyruvate + CO2 (R00341, EC 4.1.1.49). Catalysed by phosphoenolpyruvate carboxykinase (ATP): M666_03005.
  (S)-Malate <=> Pyruvate + CO2. (S)-Malate + NADP+ <=> Pyruvate + CO2 + NADPH + H+ (R00216, EC 1.1.1.40). Catalysed by malate dehydrogenase (oxaloacetate-decarboxylating)(NADP+): M666_07690.
  Nitrate <=> Nitrite. Nitrite + H2O + 2 Oxidized ferredoxin <=> Nitrate + 2 Reduced ferredoxin (R00791, EC 1.7.7.2). Catalysed by ferredoxin-nitrate reductase: M666_04525.
  Thiosulfate <=> Tetrathionate. 2 Thiosulfate + Decylubiquinone <=> Tetrathionate + Decylubiquinol (R07177, EC 1.8.5.2). Catalysed by thiosulfate dehydrogenase (quinone) large subunit: M666_07050.
  Nitric oxide <=> Nitrous oxide. 2 Nitric oxide + 2 Ferrocytochrome c + 2 H+ <=> Nitrous oxide + 2 Ferricytochrome c + H2O (R00294, EC 1.7.2.5). Catalysed by nitric oxide reductase subunit B: M666_16130.
  Acetaldehyde <=> Acetate. Acetaldehyde + NAD+ + H2O <=> Acetate + NADH + H+ (R00710, EC 1.2.1.3). Catalysed by aldehyde dehydrogenase (NAD+): M666_14905.
  Glycolaldehyde <=> Glycolate. Glycolaldehyde + NAD+ + H2O <=> Glycolate + NADH + H+ (R01333, EC 1.2.1.21). Catalysed by lactaldehyde dehydrogenase / glycolaldehyde dehydrogenase: M666_09875.
  Succinate + 2-Hydroxy-2,4-pentadienoate <=> 2-Hydroxy-6-oxonona-2,4-diene-1,9-dioate. 2-Hydroxy-2,4-pentadienoate + Succinate <=> 2-Hydroxy-6-oxonona-2,4-diene-1,9-dioate + H2O (R02603, EC 3.7.1.14). Catalysed by 2-hydroxy-6-oxonona-2,4-dienedioate hydrolase: M666_08370.
  Fumarate + Acetoacetate <=> 4-Fumarylacetoacetate. Acetoacetate + Fumarate <=> 4-Fumarylacetoacetate + H2O (R01364, EC 3.7.1.2). Catalysed by fumarylacetoacetase: M666_14980.
  Pyruvate <=> Phosphoenolpyruvate. ATP + Pyruvate <=> ADP + Phosphoenolpyruvate (R00200, EC 2.7.1.40). Catalysed by pyruvate kinase: M666_04070.

The pathway described above: Microbial metabolism in diverse environments - Cellulophaga baltica 18
KEGG pathway cbat01120
Class: Pathway map
